AGORA2 Streptococcus agalactiae GB00264: Vitamin B2 metabolism
Organism: Streptococcus agalactiae GB00264
13 reactions and 15 genes.

1. 3,4-Dihydroxy-2-butanone-4-phosphate synthase (DB4PS), EC 4.1.99.12
   D-ribulose 5-phosphate(2-) -> 3,4-dihydroxy-2-butanone 4-phosphate + Formate + proton  (cytosol)
   Genes: 1154913.3.711_6.peg

2. riboflavin synthase (RBFSa), EC 2.5.1.9
   4-(1-D-Ribitylamino)-5-aminouracil + 3,4-dihydroxy-2-butanone 4-phosphate -> 6,7-Dimethyl-8-(1-D-ribityl)lumazine + 2 Water + hydrogenphosphate  (cytosol)
   Genes: 1154913.3.710_8.peg

3. riboflavin synthase (RBFSb), EC 2.5.1.9
   2 6,7-Dimethyl-8-(1-D-ribityl)lumazine -> 4-(1-D-Ribitylamino)-5-aminouracil + Riboflavin  (cytosol)
   Genes: 1154913.3.712_10.peg

4. Riboflavin Kinase (RBFK), EC 2.7.1.26
   ATP + Riboflavin -> ADP + FMN + proton  (cytosol)
   Genes: 1154913.3.989_19_17.peg

5. FMN Adenylyltransferase (FMNAT), EC 2.7.7.2
   ATP + FMN + proton -> Flavin adenine dinucleotide oxidized + Diphosphate  (cytosol)
   Genes: 1154913.3.989_19_17.peg

6. FMN reductase (FMNRx), EC 1.5.1.29
   FMN + proton + Nicotinamide adenine dinucleotide - reduced -> Reduced FMN + Nicotinamide adenine dinucleotide  (cytosol)
   Genes: WP_000673642.1 or WP_000766632.1

7. diaminohydroxyphosphoribosylaminopryrimidine deaminase (25drapp) (DHPPDA2), EC 3.5.4.26
   2,5-Diamino-6-(ribosylamino)-4-(3H)-pyrimidinone 5-phosphate + Water + proton -> 5-Amino-6-(5-phosphoribosylamino)uracil + Ammonium  (cytosol)
   Genes: 1154913.3.713_2_5.peg

8. 5-amino-6-(5-phosphoribosylamino)uracil reductase (APRAUR), EC 1.1.1.193
   5-Amino-6-(5-phosphoribosylamino)uracil + proton + Nicotinamide adenine dinucleotide phosphate - reduced -> 5-Amino-6-(5-phosphoribitylamino)uracil + Nicotinamide adenine dinucleotide phosphate  (cytosol)
   Genes: 1154913.3.713_2_5.peg

9. pyrimidine phosphatase (PMDPHT), EC 3.1.3.-
   5-Amino-6-(5-phosphoribitylamino)uracil + Water -> 4-(1-D-Ribitylamino)-5-aminouracil + hydrogenphosphate  (cytosol)

10. GTP cyclohydrolase II (GTPCII), EC 3.5.4.25
   GTP + 3 Water -> 2,5-Diamino-6-hydroxy-4-(5-phosphoribosylamino)-pyrimidine + Formate + 2 proton + Diphosphate  (cytosol)
   Genes: 1154913.3.711_6.peg

11. diaminohydroxyphosphoribosylaminopyrimidine deaminase (DHPPDA), EC 3.5.4.26
   2,5-Diamino-6-hydroxy-4-(5-phosphoribosylamino)-pyrimidine + Water + proton -> 5-Amino-6-(5-phosphoribosylamino)uracil + Ammonium  (cytosol)
   Genes: SAG0322_RS117435 and SAG0322_RS117435

12. GTP diphosphokinase (GTPDPK), EC 2.7.6.5
   ATP + GTP -> AMP + Guanosine 3-diphosphate 5-triphosphate + proton  (cytosol)
   Genes: SAG0322_RS118175 or (SAG0322_RS116515 or SAG0322_RS112790 or WP_000449636.1 or WP_000061344.1 or QOR44_RS09180)

13. 5-Nucleotidase (dTMP) (NTD5_a), EC 3.1.3.35, 3.1.3.5, 3.1.3.89
   Water + NMN -> hydrogenphosphate + N-Ribosylnicotinamide  (cytosol)
   Genes: SAG0322_RS112770